One subsystem of enterocyte_VMH_v2 (Anna-cell/mimeco), a genome-scale metabolic model of Homo sapiens: 18 reactions and 49 genes.
The model file names no subsystems; reactions are grouped by the subsystem or pathway that their identifiers have in BiGG, VMH, KEGG or MetaCyc, so a group may be only a fragment of its pathway.

reaction | equation | compartment | EC | gene rule | PMID
enolase | D-Glycerate 2-phosphate <-> H2O + Phosphoenolpyruvate | cytosol | 4.2.1.11 | ENO1 or 26237.1 or ENO3 or ENO3 or ENO2 | -
pyruvate kinase | H+ + ADP + Phosphoenolpyruvate -> pyruvate + ATP(4-) | cytosol | 2.7.1.40 | PKM or PKLR or PKM or PKLR or TMEM54 or PKM | -
hexokinase (D-glucose:ATP) | ATP(4-) + D-glucose -> H+ + ADP + D-Glucose 6-phosphate | cytosol | 2.7.1.1, 2.7.1.2 | HK1 or HKDC1 or GCK or HK1 or HK2 or GCK or HK1 or GCK or HK1 or HK3 or HK1 | -
glucose-6-phosphate isomerase | D-Glucose 6-phosphate <-> D-Fructose 6-phosphate | cytosol | 5.3.1.9 | GPI | -
phosphofructokinase | ATP(4-) + D-Fructose 6-phosphate -> H+ + ADP + D-Fructose 1,6-bisphosphate | cytosol | 2.7.1.11 | PFKP or PFKL or (PFKP and PFKL) or (PFKP and PFKM) or PFKM or (PFKP and PFKL) or PFKL or (PFKL and PFKM) or (PFKM and PFKL) | -
fructose-bisphosphate aldolase | D-Fructose 1,6-bisphosphate <-> Dihydroxyacetone phosphate + Glyceraldehyde 3-phosphate | cytosol | 4.1.2.13 | ALDOA or ALDOA or ALDOA or ALDOC or ALDOB | -
triose-phosphate isomerase | Dihydroxyacetone phosphate <-> Glyceraldehyde 3-phosphate | cytosol | 5.3.1.1 | TPI1 or TPI1P2 | -
glyceraldehyde-3-phosphate dehydrogenase | NAD+ + phosphate + Glyceraldehyde 3-phosphate <-> H+ + NADH + 3-Phospho-D-glyceroyl phosphate | cytosol | 1.2.1.12, 1.2.1.59 | GAPDH or GAPDHS | -
phosphoglycerate kinase | ATP(4-) + 3-Phospho-D-glycerate <-> ADP + 3-Phospho-D-glyceroyl phosphate | cytosol | 2.7.2.3 | PGK1 or MIA3 or PGK2 | -
fructose-bisphosphatase | H2O + D-Fructose 1,6-bisphosphate -> phosphate + D-Fructose 6-phosphate | cytosol | 3.1.3.11 | FBP1 or FBP2 | -
L-lactate dehydrogenase | NAD+ + (S)-lactate <-> H+ + pyruvate + NADH | cytosol | 1.1.1.27 | (LDHB and LDHA) or LDHAL6A or LDHC or LDHA or LDHC or UEVLD or LDHB or LDHAL6B | -
glucose-6-phosphate phosphatase, edoplasmic reticular | H2O + D-Glucose 6-phosphate -> D-glucose + phosphate | endoplasmic reticulum | 3.1.3.58, 3.1.3.9 | G6PC2 or G6PC1 or G6PC3 | -
pyruvate dehydrogenase | CoA + NAD+ + pyruvate -> CO2 + NADH + Acetyl-CoA | mitochondrion | 1.2.1, 1.2.1.51, 1.2.4.1 | (DLD and PDHX and PDHA2 and PDHB and DLAT) or (DLD and PDHX and PDHA1 and PDHB and DLAT) | -
Phosphoenolpyruvate carboxykinase (GTP) | Oxaloacetate + GTP -> GDP + CO2 + Phosphoenolpyruvate | cytosol | - | PCK1 | -
Phosphoenolpyruvate carboxykinase (GTP) | Oxaloacetate + GTP -> CO2 + Phosphoenolpyruvate + GDP | mitochondrion | 4.1.1.32 | PCK2 | -
phosphoglycerate mutase | D-Glycerate 2-phosphate <-> 3-Phospho-D-glycerate | cytosol | 5.4.2.1, 5.4.2.11, 5.4.2.12 | BPGM or PGAM1 or PGAM2 or PGAM2 or BPGM | -
(S)-Lactate:NAD+ oxidoreductase Glycolysis / Gluconeogenesis / Pyruvate metabolism EC:1.1.1.27 | NAD+ + (S)-lactate <-> pyruvate + NADH + H+ | peroxisome | 1.1.1.27 | ITPA | -
Sn-Glycerol-3-phosphate:NAD+ 2-oxidoreductase Glycerophospholipid metabolism EC:1.1.1.8 | NAD+ + Glycerol 3-phosphate <-> Dihydroxyacetone phosphate + NADH + H+ | peroxisome | 1.1.1.8, 1.1.1.94 | - | -

Genes: ENO1, 26237.1, ENO3, ENO2, ALDOA, ALDOC, ALDOB, FBP1, FBP2, G6PC2, G6PC1, G6PC3, GAPDH, GAPDHS, HK1, HKDC1, GCK, HK2, HK3, LDHB, LDHA, LDHAL6A, LDHC, UEVLD, LDHAL6B, DLD, PDHX, PDHA2, PDHB, DLAT, PDHA1, PCK1, PCK2, PFKP, PFKL, PFKM, GPI, PGK1, MIA3, PGK2, BPGM, PGAM1, PGAM2, PKM, PKLR, TMEM54, TPI1, TPI1P2, ITPA

Subsystem: Glycolysis / Gluconeogenesis